One subsystem of E_siraeum (behzadk/ParaGEM), a genome-scale metabolic model of an organism or community that the file does not name: 4 reactions and 2 genes.
The model file names no subsystems; reactions are grouped by the subsystem or pathway that their identifiers have in BiGG, VMH, KEGG or MetaCyc, so a group may be only a fragment of its pathway.

- H2O + Xylan (4 backbone units, 1 glcur side chain) <=> D-Glucuronate + Xylotetraose in the cytosol. Alpha-glucuronidase, de-branching xylan, no gene assigned.
- 3 H2O + Xylotetraose <=> 4 D-Xylose in the cytosol. Exo-xylosidase, encoded by EDS00092_1 or EDS01557_1.
- 2 H2O + Xylotriose <=> 3 D-Xylose in the cytosol. Exo-xylosidase, encoded by EDS00092_1 or EDS01557_1.
- H2O + Xylobiose <=> 2 D-Xylose in the cytosol. Exo-xylosidase, encoded by EDS00092_1 or EDS01557_1.

Genes: EDS00092_1, EDS01557_1

Subsystem: Xylan Metabolism